# Metabolic pathways - Helicobacter pylori oki828 (part 4 of 4)
KEGG pathway hpyh01100
Organism: Helicobacter pylori oki828 (Prokaryotes > Bacteria > Campylobacterota > Helicobacter)
Genes are placed on KEGG's reference pathway by orthology. The organism may not use every step.

Further reactions:
GTP <=> Guanosine 3'-diphosphate 5'-triphosphate. ATP + GTP <=> AMP + Guanosine 3'-diphosphate 5'-triphosphate (R00429, EC 2.7.6.5). Catalysed by GTP diphosphokinase / guanosine-3',5'-bis(diphosphate) 3'-diphosphatase: HPOKI828_03930.
Guanosine 3'-diphosphate 5'-triphosphate <=> Guanosine 3',5'-bis(diphosphate). Guanosine 3'-diphosphate 5'-triphosphate + H2O <=> Guanosine 3',5'-bis(diphosphate) + Orthophosphate (R03409, EC 3.6.1.11, 3.6.1.40). Catalysed by exopolyphosphatase / guanosine-5'-triphosphate,3'-diphosphate pyrophosphatase: HPOKI828_01500.
Guanosine 3',5'-bis(diphosphate) <=> GDP. Guanosine 3',5'-bis(diphosphate) + H2O <=> GDP + Diphosphate (R00336, EC 3.1.7.2). Catalysed by GTP diphosphokinase / guanosine-3',5'-bis(diphosphate) 3'-diphosphatase: HPOKI828_03930.
3',5'-Cyclic GMP <=> GMP. 3',5'-Cyclic GMP + H2O <=> GMP (R01234, EC 3.1.4.17). Catalysed by 3',5'-cyclic-nucleotide phosphodiesterase: HPOKI828_02120.
Guanine <=> GMP. GMP + Diphosphate <=> Guanine + 5-Phospho-alpha-D-ribose 1-diphosphate (R01229, EC 2.4.2.22). Catalysed by xanthine phosphoribosyltransferase: HPOKI828_03715.
Xanthine <=> Xanthosine 5'-phosphate. Xanthosine 5'-phosphate + Diphosphate <=> Xanthine + 5-Phospho-alpha-D-ribose 1-diphosphate (R02142, EC 2.4.2.22). Catalysed by xanthine phosphoribosyltransferase: HPOKI828_03715.
Xanthosine 5'-phosphate <=> Xanthosine. Xanthosine 5'-phosphate + H2O <=> Xanthosine + Orthophosphate (R02719, EC 3.1.3.5). Catalysed by 5'/3'-nucleotidase: HPOKI828_04710.
Xanthosine <=> Xanthine. Xanthosine + Orthophosphate <=> Xanthine + alpha-D-Ribose 1-phosphate (R02297, EC 2.4.2.1). Catalysed by purine-nucleoside phosphorylase: deoD.
Deoxyguanosine <=> dGMP. dGMP + H2O <=> Deoxyguanosine + Orthophosphate (R01968, EC 3.1.3.5). Catalysed by 5'/3'-nucleotidase: HPOKI828_04710.
Deoxyguanosine <=> Guanine. Deoxyguanosine + Orthophosphate <=> Guanine + 2-Deoxy-D-ribose 1-phosphate (R01969, EC 2.4.2.1). Catalysed by purine-nucleoside phosphorylase: deoD.
Tetrahydrofolate <=> 10-Formyltetrahydrofolate. 10-Formyltetrahydrofolate + H2O <=> Formate + Tetrahydrofolate (R00944, EC 3.5.1.10). Catalysed by formyltetrahydrofolate deformylase: HPOKI828_07160.
Tetrahydrofolate <=> 10-Formyltetrahydrofolate. L-Methionyl-tRNA + 10-Formyltetrahydrofolate <=> Tetrahydrofolate + N-Formylmethionyl-tRNA (R03940, EC 2.1.2.9). Catalysed by methionyl-tRNA formyltransferase: HPOKI828_05680.
Adenylyl sulfate <=> P1,P4-Bis(5'-adenosyl)tetraphosphate. Adenylyl sulfate + ATP <=> Sulfate + P1,P4-Bis(5'-adenosyl)tetraphosphate (R01618, EC 2.7.7.53). Catalysed by ATP adenylyltransferase: HPOKI828_03745.
Adenosine <=> Adenine. Adenosine + Orthophosphate <=> Adenine + alpha-D-Ribose 1-phosphate (R01561, EC 2.4.2.1). Catalysed by purine-nucleoside phosphorylase: deoD.
AMP <=> Adenine. AMP + Diphosphate <=> Adenine + 5-Phospho-alpha-D-ribose 1-diphosphate (R00190, EC 2.4.2.7). Catalysed by adenine phosphoribosyltransferase: HPOKI828_02915.
P1,P4-Bis(5'-adenosyl)tetraphosphate <=> ADP. ADP + ATP <=> Orthophosphate + P1,P4-Bis(5'-adenosyl)tetraphosphate (R00126, EC 2.7.7.53). Catalysed by ATP adenylyltransferase: HPOKI828_03745.
3',5'-Cyclic AMP <=> AMP. 3',5'-Cyclic AMP + H2O <=> AMP (R00191, EC 3.1.4.17). Catalysed by 3',5'-cyclic-nucleotide phosphodiesterase: HPOKI828_02120.
dADP <=> dAMP. ATP + dAMP <=> ADP + dADP (R01547, EC 2.7.4.3). Catalysed by adenylate kinase: HPOKI828_03150.
dAMP <=> Deoxyadenosine. dAMP + H2O <=> Deoxyadenosine + Orthophosphate (R02088, EC 3.1.3.5). Catalysed by 5'/3'-nucleotidase: HPOKI828_04710.
Deoxyadenosine <=> Adenine. Deoxyadenosine + Orthophosphate <=> Adenine + 2-Deoxy-D-ribose 1-phosphate (R02557, EC 2.4.2.1). Catalysed by purine-nucleoside phosphorylase: deoD.
1-(5'-Phosphoribosyl)-5-amino-4-imidazolecarboxamide <=> 5-Amino-4-imidazolecarboxyamide. 1-(5'-Phosphoribosyl)-5-amino-4-imidazolecarboxamide + Diphosphate <=> 5-Amino-4-imidazolecarboxyamide + 5-Phospho-alpha-D-ribose 1-diphosphate (R04378, EC 2.4.2.7). Catalysed by adenine phosphoribosyltransferase: HPOKI828_02915.
Hypoxanthine <=> Deoxyinosine. Deoxyinosine + Orthophosphate <=> Hypoxanthine + 2-Deoxy-D-ribose 1-phosphate (R02748, EC 2.4.2.1). Catalysed by purine-nucleoside phosphorylase: deoD.
IMP <=> GMP. IMP + Ammonia + NADP+ <=> GMP + NADPH + H+ (R01134, EC 1.7.1.7). Catalysed by GMP reductase: HPOKI828_04350.
Dimethylallyl diphosphate <=> tRNA containing 6-isopentenyladenosine. Dimethylallyl diphosphate + tRNA adenine <=> Diphosphate + tRNA containing 6-isopentenyladenosine (R01122, EC 2.5.1.75). Catalysed by tRNA dimethylallyltransferase: HPOKI828_07055.
2-Oxobutanoate <=> Propanoyl-CoA. 2 Oxidized ferredoxin + 2-Oxobutanoate + CoA <=> 2 Reduced ferredoxin + Propanoyl-CoA + CO2 + 2 H+ (R01199, EC 1.2.7.1). Catalysed by pyruvate ferredoxin oxidoreductase alpha subunit: porA; pyruvate ferredoxin oxidoreductase beta subunit: HPOKI828_05530; pyruvate ferredoxin oxidoreductase delta subunit: porD; pyruvate ferredoxin oxidoreductase gamma subunit: porC.
D-Fructose 1-phosphate <=> Glycerone phosphate. D-Fructose 1-phosphate <=> Glycerone phosphate + D-Glyceraldehyde (R02568, EC 4.1.2.13). Catalysed by fructose-bisphosphate aldolase, class II: HPOKI828_00950.
beta-D-Glucose <=> beta-D-Glucose 6-phosphate. ATP + beta-D-Glucose <=> ADP + beta-D-Glucose 6-phosphate (R01600, EC 2.7.1.2). Catalysed by glucokinase: HPOKI828_05485.
CTP <=> CMP. CTP + H2O <=> CMP + Diphosphate (R00515, EC 3.6.1.-). Catalysed by nucleoside triphosphate pyrophosphatase: HPOKI828_06260.
CMP <=> Cytidine. CMP + H2O <=> Cytidine + Orthophosphate (R00511, EC 3.1.3.5). Catalysed by 5'/3'-nucleotidase: HPOKI828_04710.
dCTP <=> dUTP. dCTP + H2O <=> dUTP + Ammonia (R02325, EC 3.5.4.13). Catalysed by dCTP deaminase: HPOKI828_05375.
dUDP <=> dUMP. ATP + dUMP <=> ADP + dUDP (R02098, EC 2.7.4.9). Catalysed by dTMP kinase: HPOKI828_07385.
L-Serine <=> Dehydroalanine. L-Serine <=> Dehydroalanine + H2O (R00590, EC 4.3.1.17). Catalysed by L-serine dehydratase: HPOKI828_00725.
L-Serine <=> 5,10-Methylenetetrahydromethanopterin. L-Serine + 5,6,7,8-Tetrahydromethanopterin <=> 5,10-Methylenetetrahydromethanopterin + Glycine + H2O (R09099, EC 2.1.2.1). Catalysed by glycine hydroxymethyltransferase: HPOKI828_00995.
Uroporphyrinogen I <=> Coproporphyrinogen I. Uroporphyrinogen I <=> Coproporphyrinogen I + 4 CO2 (R04972, EC 4.1.1.37). Catalysed by uroporphyrinogen decarboxylase: HPOKI828_03085.
Hydroxyproline <=> L-1-Pyrroline-3-hydroxy-5-carboxylate. Hydroxyproline + NAD+ <=> L-1-Pyrroline-3-hydroxy-5-carboxylate + NADH + H+ (R03291, EC 1.5.1.2). Catalysed by pyrroline-5-carboxylate reductase: HPOKI828_05770.
Hydroxyproline <=> L-1-Pyrroline-3-hydroxy-5-carboxylate. Hydroxyproline + NADP+ <=> L-1-Pyrroline-3-hydroxy-5-carboxylate + NADPH + H+ (R03293, EC 1.5.1.2). Catalysed by pyrroline-5-carboxylate reductase: HPOKI828_05770.
alpha-D-Ribose 1-phosphate <=> D-Ribose 5-phosphate (R01057, EC 5.4.2.2, 5.4.2.7). Catalysed by phosphopentomutase: HPOKI828_05895; phosphomannomutase / phosphoglucomutase: HPOKI828_06450.
UMP <=> UTP. UTP + H2O <=> UMP + Diphosphate (R00662, EC 3.6.1.-). Catalysed by nucleoside triphosphate pyrophosphatase: HPOKI828_06260.
UMP <=> Uridine. UMP + H2O <=> Uridine + Orthophosphate (R00963, EC 3.1.3.5). Catalysed by 5'/3'-nucleotidase: HPOKI828_04710.
Thiamin diphosphate <=> Thiamin triphosphate. Thiamin diphosphate + ADP <=> Thiamin triphosphate + AMP (R11319, EC 2.7.4.3). Catalysed by adenylate kinase: HPOKI828_03150.
2-Polyprenyl-6-methoxy-1,4-benzoquinone <=> 2-Polyprenyl-3-methyl-6-methoxy-1,4-benzoquinone. 2-Polyprenyl-6-methoxy-1,4-benzoquinone + S-Adenosyl-L-methionine <=> 2-Polyprenyl-3-methyl-6-methoxy-1,4-benzoquinone + S-Adenosyl-L-homocysteine (R08774). Catalysed by demethylmenaquinone methyltransferase / 2-methoxy-6-polyprenyl-1,4-benzoquinol methylase: HPOKI828_07430.
meso-2,6-Diaminoheptanedioate <=> UDP-N-acetylmuramoyl-L-alanyl-gamma-D-glutamyl-meso-2,6-diaminopimelate. ATP + UDP-N-acetylmuramoyl-L-alanyl-D-glutamate + meso-2,6-Diaminoheptanedioate <=> ADP + Orthophosphate + UDP-N-acetylmuramoyl-L-alanyl-gamma-D-glutamyl-meso-2,6-diaminopimelate (R02788, EC 6.3.2.13). Catalysed by UDP-N-acetylmuramoyl-L-alanyl-D-glutamate--2,6-diaminopimelate ligase: HPOKI828_07485.
UDP-N-acetylmuramoyl-L-alanyl-gamma-D-glutamyl-meso-2,6-diaminopimelate <=> UDP-N-acetylmuramoyl-L-alanyl-D-glutamyl-6-carboxy-L-lysyl-D-alanyl-D-alanine. ATP + UDP-N-acetylmuramoyl-L-alanyl-gamma-D-glutamyl-meso-2,6-diaminopimelate + D-Alanyl-D-alanine <=> ADP + Orthophosphate + UDP-N-acetylmuramoyl-L-alanyl-D-glutamyl-6-carboxy-L-lysyl-D-alanyl-D-alanine (R04617, EC 6.3.2.10). Catalysed by UDP-N-acetylmuramoyl-tripeptide--D-alanyl-D-alanine ligase: HPOKI828_03740.
UDP-N-acetylmuramoyl-L-alanyl-D-glutamyl-6-carboxy-L-lysyl-D-alanyl-D-alanine <=> Undecaprenyl-diphospho-N-acetylmuramoyl-L-alanyl-D-glutamyl-meso-2,6-diaminopimeloyl-D-alanyl-D-alanine. UDP-N-acetylmuramoyl-L-alanyl-D-glutamyl-6-carboxy-L-lysyl-D-alanyl-D-alanine + di-trans,poly-cis-Undecaprenyl phosphate <=> UMP + Undecaprenyl-diphospho-N-acetylmuramoyl-L-alanyl-D-glutamyl-meso-2,6-diaminopimeloyl-D-alanyl-D-alanine (R05630, EC 2.7.8.13). Catalysed by phospho-N-acetylmuramoyl-pentapeptide-transferase: HPOKI828_02665.
Undecaprenyl-diphospho-N-acetylmuramoyl-L-alanyl-D-glutamyl-meso-2,6-diaminopimeloyl-D-alanyl-D-alanine <=> Undecaprenyl-diphospho-N-acetylmuramoyl-(N-acetylglucosamine)-L-alanyl-D-glutamyl-meso-2,6-diaminopimeloyl-D-alanyl-D-alanine. Undecaprenyl-diphospho-N-acetylmuramoyl-L-alanyl-D-glutamyl-meso-2,6-diaminopimeloyl-D-alanyl-D-alanine + UDP-N-acetyl-alpha-D-glucosamine <=> Undecaprenyl-diphospho-N-acetylmuramoyl-(N-acetylglucosamine)-L-alanyl-D-glutamyl-meso-2,6-diaminopimeloyl-D-alanyl-D-alanine + UDP (R05032, EC 2.4.1.227). Catalysed by UDP-N-acetylglucosamine--N-acetylmuramyl-(pentapeptide) pyrophosphoryl-undecaprenol N-acetylglucosamine transferase: HPOKI828_05755.
(Indol-3-yl)acetamide <=> Indole-3-acetate. (Indol-3-yl)acetamide + H2O <=> Indole-3-acetate + Ammonia (R03096, EC 3.5.1.4). Catalysed by amidase: amiE.
3-Hydroxyanthranilate <=> Cinnavalininate. 2 3-Hydroxyanthranilate + 4 Oxygen <=> Cinnavalininate + 2 Superoxide + 2 Hydrogen peroxide + 2 H+ (R02670, EC 1.11.1.6). Catalysed by catalase: HPOKI828_02610, HPOKI828_04455.
Nicotinate D-ribonucleotide <=> Nicotinate D-ribonucleoside. Nicotinate D-ribonucleotide + H2O <=> Nicotinate D-ribonucleoside + Orthophosphate (R03346, EC 3.1.3.5). Catalysed by 5'/3'-nucleotidase: HPOKI828_04710.
Nicotinate D-ribonucleoside <=> Nicotinate. Nicotinate D-ribonucleoside + Orthophosphate <=> Nicotinate + alpha-D-Ribose 1-phosphate + H+ (R02295, EC 2.4.2.1). Catalysed by purine-nucleoside phosphorylase: deoD.
NAD+ <=> NADP+. ATP + NAD+ <=> ADP + NADP+ (R00104, EC 2.7.1.23). Catalysed by NAD+ kinase: HPOKI828_07740.
NAD+ <=> Nicotinamide. NAD+ + Histone N6-acetyl-L-lysine + H2O <=> Nicotinamide + Histone-L-lysine + O-Acetyl-ADP-ribose + H+ (R10633, EC 2.3.1.286). Catalysed by NAD-dependent protein deacetylase/lipoamidase: HPOKI828_06370.
NAD+ <=> Nicotinamide. NAD+ + Protein N6-acetyl-L-lysine + H2O <=> Nicotinamide + Protein lysine + O-Acetyl-ADP-ribose + H+ (R10634, EC 2.3.1.286). Catalysed by NAD-dependent protein deacetylase/lipoamidase: HPOKI828_06370.
dGDP <=> dGMP. ATP + dGMP <=> ADP + dGDP (R02090, EC 2.7.4.8). Catalysed by guanylate kinase: HPOKI828_01710.
L-Alanine <=> Pyruvate. L-Alanine + NAD+ + H2O <=> Pyruvate + Ammonia + NADH + H+ (R00396, EC 1.4.1.1). Catalysed by alanine dehydrogenase: HPOKI828_07725.
L-Alanine <=> D-Alanine (R00401, EC 5.1.1.1). Catalysed by alanine racemase: HPOKI828_04765.
4-Guanidinobutanamide <=> 4-Guanidinobutanoate. 4-Guanidinobutanamide + H2O <=> 4-Guanidinobutanoate + Ammonia (R03180, EC 3.5.1.4). Catalysed by amidase: amiE.
Indole <=> L-Tryptophan. L-Serine + Indole <=> L-Tryptophan + H2O (R00674, EC 4.2.1.20). Catalysed by tryptophan synthase alpha chain: HPOKI828_06460; tryptophan synthase beta chain: HPOKI828_06465.
O-Phospho-L-serine <=> L-Cysteine. O-Phospho-L-serine + Hydrogen sulfide <=> L-Cysteine + Orthophosphate (R07274, EC 2.5.1.47). Catalysed by cysteine synthase: HPOKI828_00615.
Thiamine <=> 5-(2-Hydroxyethyl)-4-methylthiazole + 4-Amino-5-hydroxymethyl-2-methylpyrimidine. Thiamine + H2O <=> 4-Amino-5-hydroxymethyl-2-methylpyrimidine + 5-(2-Hydroxyethyl)-4-methylthiazole + H+ (R02133, EC 3.5.99.2). Catalysed by thiaminase (transcriptional activator TenA): HPOKI828_06530.
4-Amino-5-aminomethyl-2-methylpyrimidine <=> 4-Amino-5-hydroxymethyl-2-methylpyrimidine. 4-Amino-5-aminomethyl-2-methylpyrimidine + H2O <=> 4-Amino-5-hydroxymethyl-2-methylpyrimidine + Ammonia (R09993, EC 3.5.99.2). Catalysed by thiaminase (transcriptional activator TenA): HPOKI828_06530.
dTTP <=> dTMP. dTTP + H2O <=> dTMP + Diphosphate (R11323, EC 3.6.1.-). Catalysed by nucleoside triphosphate pyrophosphatase: HPOKI828_06260.
Thymidine <=> dTMP. dTMP + H2O <=> Thymidine + Orthophosphate (R01569, EC 3.1.3.5). Catalysed by 5'/3'-nucleotidase: HPOKI828_04710.
7,8-Diaminononanoate <=> 8-Amino-7-(carboxyamino)nonanoate. 7,8-Diaminononanoate + CO2 <=> 8-Amino-7-(carboxyamino)nonanoate (R12933, EC 6.3.3.3). Catalysed by dethiobiotin synthetase: HPOKI828_07895.
Biotin <=> Biotinyl-5'-AMP. ATP + Biotin <=> Diphosphate + Biotinyl-5'-AMP (R01074, EC 6.3.4.15). Catalysed by BirA family transcriptional regulator, biotin operon repressor / biotin---[acetyl-CoA-carboxylase] ligase: HPOKI828_05675.
Biotinyl-5'-AMP <=> Holo-[carboxylase]. Biotinyl-5'-AMP + Apo-[carboxylase] <=> AMP + Holo-[carboxylase] (R05145, EC 6.3.4.15). Catalysed by BirA family transcriptional regulator, biotin operon repressor / biotin---[acetyl-CoA-carboxylase] ligase: HPOKI828_05675.
Urea <=> HCO3-. Urea + 2 H2O <=> HCO3- + 2 Ammonia (R13420, EC 3.5.1.5). Catalysed by urease subunit alpha: HPOKI828_00420; urease subunit gamma/beta: HPOKI828_00425.
HCO3- <=> CO2. HCO3- + H+ <=> CO2 + H2O (R10092, EC 4.2.1.1). Catalysed by carbonic anhydrase: HPOKI828_08050; carbonic anhydrase: HPOKI828_05950.
Reduced FMN <=> Prenylated FMNH2. Dimethylallyl phosphate + Reduced FMN <=> Prenylated FMNH2 + Orthophosphate (R11225, EC 2.5.1.129). Catalysed by flavin prenyltransferase: HPOKI828_07395.
Trimethylamine <=> Trimethylamine N-oxide. Trimethylamine + 2 Ferricytochrome c + H2O <=> Trimethylamine N-oxide + 2 Ferrocytochrome c + 2 H+ (R02560, EC 1.7.2.3). Catalysed by trimethylamine-N-oxide reductase (cytochrome c): HPOKI828_05185.
Molybdoenzyme molybdenum cofactor <=> Guanylyl molybdenum cofactor. Molybdoenzyme molybdenum cofactor + GTP <=> Guanylyl molybdenum cofactor + Diphosphate (R11581, EC 2.7.7.77). Catalysed by molybdenum cofactor guanylyltransferase: HPOKI828_03900.
Propanoate <=> Propanoyl phosphate. ATP + Propanoate <=> ADP + Propanoyl phosphate (R01353, EC 2.7.2.1). Catalysed by acetate kinase: HPOKI828_04590.
Agmatine <=> N-Carbamoylputrescine. Agmatine + H2O <=> N-Carbamoylputrescine + Ammonia (R01416, EC 3.5.3.12). Catalysed by agmatine deiminase: HPOKI828_07800.
N-Carbamoylputrescine <=> Putrescine. N-Carbamoylputrescine + H2O <=> Putrescine + CO2 + Ammonia (R01152, EC 3.5.1.53). Catalysed by N-carbamoylputrescine amidase: HPOKI828_03830.
Agmatine <=> N1-[(S)-3-amino-3-carboxypropyl]agmatine. N1-[(S)-3-amino-3-carboxypropyl]agmatine + NADP+ + H2O <=> Agmatine + L-Aspartate 4-semialdehyde + NADPH + H+ (R13291, EC 1.5.1.55). Catalysed by carboxyaminopropylagmatine dehydrogenase: HPOKI828_07560.
N1-[(S)-3-amino-3-carboxypropyl]agmatine <=> N1-(3-Aminopropyl)agmatine. N1-[(S)-3-amino-3-carboxypropyl]agmatine <=> N1-(3-Aminopropyl)agmatine + CO2 (R13284, EC 4.1.1.127). Catalysed by carboxyaminopropylagmatine decarboxylase: HPOKI828_07950.
L-Glutamate 5-semialdehyde <=> L-Glutamate. L-Glutamate 5-semialdehyde + NAD+ + H2O <=> L-Glutamate + NADH + H+ (R00245, EC 1.2.1.88). Catalysed by RHH-type transcriptional regulator, proline utilization regulon repressor / proline dehydrogenase / delta 1-pyrroline-5-carboxylate dehydrogenase: HPOKI828_00325.
sn-Glycerol 3-phosphate <=> Glycerone phosphate. sn-Glycerol 3-phosphate + NAD+ <=> Glycerone phosphate + NADH + H+ (R00842, EC 1.1.1.94). Catalysed by glycerol-3-phosphate dehydrogenase (NAD(P)+): HPOKI828_04885.
sn-Glycerol 3-phosphate <=> Glycerone phosphate. sn-Glycerol 3-phosphate + NADP+ <=> Glycerone phosphate + NADPH + H+ (R00844, EC 1.1.1.94). Catalysed by glycerol-3-phosphate dehydrogenase (NAD(P)+): HPOKI828_04885.
sn-Glycerol 3-phosphate <=> 1-Acyl-sn-glycerol 3-phosphate. Acyl phosphate + sn-Glycerol 3-phosphate <=> 1-Acyl-sn-glycerol 3-phosphate + Orthophosphate (R12241, EC 2.3.1.275). Catalysed by acyl phosphate:glycerol-3-phosphate acyltransferase: HPOKI828_07570.
1,2-Diacyl-sn-glycerol <=> Phosphatidate. ATP + 1,2-Diacyl-sn-glycerol <=> ADP + Phosphatidate (R02240, EC 2.7.1.107). Catalysed by diacylglycerol kinase (ATP): HPOKI828_03555.
CDP-diacylglycerol <=> Phosphatidylglycerophosphate. CDP-diacylglycerol + sn-Glycerol 3-phosphate <=> CMP + Phosphatidylglycerophosphate (R01801, EC 2.7.8.5). Catalysed by CDP-diacylglycerol---glycerol-3-phosphate 3-phosphatidyltransferase: HPOKI828_02250.
Phosphatidylglycerophosphate <=> Phosphatidylglycerol. Phosphatidylglycerophosphate + H2O <=> Phosphatidylglycerol + Orthophosphate (R02029, EC 3.1.3.27). Catalysed by phosphatidylglycerophosphatase A: HPOKI828_03725.
D-Glucose 6-phosphate <=> D-Glucose. ATP + D-Glucose <=> ADP + D-Glucose 6-phosphate (R00299, EC 2.7.1.2). Catalysed by glucokinase: HPOKI828_05485.
D-Glucose 6-phosphate <=> D-Fructose 6-phosphate (R00771, EC 5.3.1.9). Catalysed by glucose-6-phosphate isomerase: HPOKI828_05810.
Glutathione <=> Cys-Gly. Glutathione + H2O <=> Cys-Gly + L-Glutamate (R00494, EC 3.4.19.13). Catalysed by gamma-glutamyltranspeptidase / glutathione hydrolase: HPOKI828_05565.
Cys-Gly <=> Glycine + L-Cysteine. Cys-Gly + H2O <=> L-Cysteine + Glycine (R00899, EC 3.4.11.1). Catalysed by leucyl aminopeptidase: HPOKI828_02905.
Glutathione <=> (5-L-Glutamyl)-L-amino acid. Glutathione + L-Amino acid <=> Cys-Gly + (5-L-Glutamyl)-L-amino acid (R01262, EC 2.3.2.2). Catalysed by gamma-glutamyltranspeptidase / glutathione hydrolase: HPOKI828_05565.
R-S-Glutathione <=> R-S-Cysteinylglycine. R-S-Glutathione + H2O <=> R-S-Cysteinylglycine + L-Glutamate (R03916, EC 2.3.2.2). Catalysed by gamma-glutamyltranspeptidase / glutathione hydrolase: HPOKI828_05565.
R-S-Cysteinylglycine <=> S-Substituted L-cysteine. R-S-Cysteinylglycine + H2O <=> S-Substituted L-cysteine + Glycine (R04951, EC 3.4.11.1). Catalysed by leucyl aminopeptidase: HPOKI828_02905.
L-Fuculose 1-phosphate <=> Glycerone phosphate. L-Fuculose 1-phosphate <=> Glycerone phosphate + (S)-Lactaldehyde (R02262, EC 4.1.2.17). Catalysed by L-fuculose-phosphate aldolase: HPOKI828_00640.
Nitroalkane <=> Nitrite. Ethylnitronate + Oxygen + Reduced FMN <=> Acetaldehyde + Nitrite + FMN + H2O (R00025, EC 1.13.12.16). Catalysed by nitronate monooxygenase: HPOKI828_03920.
4-Hydroxy-2-oxoglutarate <=> Glyoxylate. 4-Hydroxy-2-oxoglutarate <=> Pyruvate + Glyoxylate (R00470, EC 4.1.3.42). Catalysed by 2-dehydro-3-deoxyphosphogluconate aldolase / (4S)-4-hydroxy-2-oxoglutarate aldolase: HPOKI828_05465.
L-Asparagine <=> L-Aspartate. L-Asparagine + H2O <=> L-Aspartate + Ammonia (R00485, EC 3.5.1.1). Catalysed by L-asparaginase: ansB (HPOKI828_03660).
ITP <=> IDP. ATP + IDP <=> ADP + ITP (R00722, EC 2.7.4.6). Catalysed by nucleoside-diphosphate kinase: ndk.
Ethanol <=> Acetaldehyde. Ethanol + NADP+ <=> Acetaldehyde + NADPH + H+ (R00746, EC 1.1.1.2). Catalysed by alcohol dehydrogenase (NADP+): HPOKI828_05490.
Acyl-[acyl-carrier protein] <=> trans-2,3-Dehydroacyl-[acyl-carrier protein]. Acyl-[acyl-carrier protein] + NADP+ <=> trans-2,3-Dehydroacyl-[acyl-carrier protein] + NADPH + H+ (R01404, EC 1.3.1.10). Catalysed by enoyl-[acyl-carrier protein] reductase I: HPOKI828_01050.
Deoxycytidine <=> dCMP. dCMP + H2O <=> Deoxycytidine + Orthophosphate (R01664, EC 3.1.3.5). Catalysed by 5'/3'-nucleotidase: HPOKI828_04710.
(R)-S-Lactoylglutathione <=> (R)-Lactate. (R)-S-Lactoylglutathione + H2O <=> Glutathione + (R)-Lactate (R01736, EC 3.1.2.6). Catalysed by hydroxyacylglutathione hydrolase: HPOKI828_04120.
Nicotinamide-beta-riboside <=> Nicotinamide. Nicotinamide-beta-riboside + Orthophosphate <=> Nicotinamide + alpha-D-Ribose 1-phosphate (R02294, EC 2.4.2.1). Catalysed by purine-nucleoside phosphorylase: deoD.
Nicotinamide-beta-riboside <=> Nicotinamide D-ribonucleotide. Nicotinamide D-ribonucleotide + H2O <=> Nicotinamide-beta-riboside + Orthophosphate (R02323, EC 3.1.3.5). Catalysed by 5'/3'-nucleotidase: HPOKI828_04710.
Nicotinamide D-ribonucleotide <=> NAD+. ATP + Nicotinamide D-ribonucleotide <=> Diphosphate + NAD+ (R00137, EC 2.7.7.18). Catalysed by nicotinate-nucleotide adenylyltransferase: HPOKI828_06775.
Deoxyuridine <=> dUMP. dUMP + H2O <=> Deoxyuridine + Orthophosphate (R02102, EC 3.1.3.5). Catalysed by 5'/3'-nucleotidase: HPOKI828_04710.
Deoxyuridine <=> Uracil. Deoxyuridine + Orthophosphate <=> Uracil + 2-Deoxy-D-ribose 1-phosphate (R02484, EC 2.4.2.1). Catalysed by purine-nucleoside phosphorylase: deoD.
beta-D-Fructose 6-phosphate <=> alpha-D-Glucose 6-phosphate. alpha-D-Glucose 6-phosphate <=> beta-D-Fructose 6-phosphate (R02740, EC 5.3.1.9). Catalysed by glucose-6-phosphate isomerase: HPOKI828_05810.
2-Deoxy-D-ribose 1-phosphate <=> 2-Deoxy-D-ribose 5-phosphate (R02749, EC 5.4.2.7). Catalysed by phosphopentomutase: HPOKI828_05895.
3-Oxoacyl-[acyl-carrier protein] <=> (3R)-3-Hydroxyacyl-[acyl-carrier protein]. (3R)-3-Hydroxyacyl-[acyl-carrier protein] + NADP+ <=> 3-Oxoacyl-[acyl-carrier protein] + NADPH + H+ (R02767, EC 1.1.1.100). Catalysed by 3-oxoacyl-[acyl-carrier protein] reductase: HPOKI828_02860.
(3R)-3-Hydroxyacyl-[acyl-carrier protein] <=> trans-2,3-Dehydroacyl-[acyl-carrier protein]. (3R)-3-Hydroxyacyl-[acyl-carrier protein] <=> trans-2,3-Dehydroacyl-[acyl-carrier protein] + H2O (R10208, EC 4.2.1.59). Catalysed by 3-hydroxyacyl-[acyl-carrier-protein] dehydratase: HPOKI828_06945.
UDP-N-acetylmuramoyl-L-alanine <=> UDP-N-acetylmuramoyl-L-alanyl-D-glutamate. ATP + UDP-N-acetylmuramoyl-L-alanine + D-Glutamate <=> ADP + Orthophosphate + UDP-N-acetylmuramoyl-L-alanyl-D-glutamate (R02783, EC 6.3.2.9). Catalysed by UDP-N-acetylmuramoylalanine--D-glutamate ligase: HPOKI828_02670.
UDP-N-acetylmuramoyl-L-alanyl-gamma-D-glutamyl-L-lysine <=> UDPMurNAc(oyl-L-Ala-D-gamma-Glu-L-Lys-D-Ala-D-Ala). ATP + UDP-N-acetylmuramoyl-L-alanyl-gamma-D-glutamyl-L-lysine + D-Alanyl-D-alanine <=> ADP + Orthophosphate + UDPMurNAc(oyl-L-Ala-D-gamma-Glu-L-Lys-D-Ala-D-Ala) (R04573, EC 6.3.2.10). Catalysed by UDP-N-acetylmuramoyl-tripeptide--D-alanyl-D-alanine ligase: HPOKI828_03740.
UDPMurNAc(oyl-L-Ala-D-gamma-Glu-L-Lys-D-Ala-D-Ala) <=> MurAc(oyl-L-Ala-D-gamma-Glu-L-Lys-D-Ala-D-Ala)-diphospho-undecaprenol. UDPMurNAc(oyl-L-Ala-D-gamma-Glu-L-Lys-D-Ala-D-Ala) + di-trans,poly-cis-Undecaprenyl phosphate <=> UMP + MurAc(oyl-L-Ala-D-gamma-Glu-L-Lys-D-Ala-D-Ala)-diphospho-undecaprenol (R05629, EC 2.7.8.13). Catalysed by phospho-N-acetylmuramoyl-pentapeptide-transferase: HPOKI828_02665.
MurAc(oyl-L-Ala-D-gamma-Glu-L-Lys-D-Ala-D-Ala)-diphospho-undecaprenol <=> Undecaprenyl-diphospho-N-acetylmuramoyl-(N-acetylglucosamine)-L-alanyl-gamma-D-glutamyl-L-lysyl-D-alanyl-D-alanine. MurAc(oyl-L-Ala-D-gamma-Glu-L-Lys-D-Ala-D-Ala)-diphospho-undecaprenol + UDP-N-acetyl-alpha-D-glucosamine <=> Undecaprenyl-diphospho-N-acetylmuramoyl-(N-acetylglucosamine)-L-alanyl-gamma-D-glutamyl-L-lysyl-D-alanyl-D-alanine + UDP (R05662, EC 2.4.1.227). Catalysed by UDP-N-acetylglucosamine--N-acetylmuramyl-(pentapeptide) pyrophosphoryl-undecaprenol N-acetylglucosamine transferase: HPOKI828_05755.
Pantetheine <=> Pantetheine 4'-phosphate. ATP + Pantetheine <=> ADP + Pantetheine 4'-phosphate (R02971, EC 2.7.1.33). Catalysed by type III pantothenate kinase: HPOKI828_04385.
2',3'-Cyclic AMP <=> 3'-AMP. 2',3'-Cyclic AMP + H2O <=> 3'-AMP (R03537, EC 3.1.4.16). Catalysed by 2',3'-cyclic-nucleotide 2'-phosphodiesterase / 3'-nucleotidase: HPOKI828_00600, HPOKI828_06250.
3'-AMP <=> Adenosine. 3'-AMP + H2O <=> Adenosine + Orthophosphate (R01562, EC 3.1.3.6). Catalysed by 2',3'-cyclic-nucleotide 2'-phosphodiesterase / 3'-nucleotidase: HPOKI828_00600, HPOKI828_06250; 5'/3'-nucleotidase: HPOKI828_04710.
2',3'-Cyclic UMP <=> 3'-UMP. 2',3'-Cyclic UMP + H2O <=> 3'-UMP (R03538, EC 3.1.4.16). Catalysed by 2',3'-cyclic-nucleotide 2'-phosphodiesterase / 3'-nucleotidase: HPOKI828_00600, HPOKI828_06250.
3'-UMP <=> Uridine. 3'-UMP + H2O <=> Uridine + Orthophosphate (R01877, EC 3.1.3.6). Catalysed by 2',3'-cyclic-nucleotide 2'-phosphodiesterase / 3'-nucleotidase: HPOKI828_00600, HPOKI828_06250; 5'/3'-nucleotidase: HPOKI828_04710.
Carbamate <=> Carbamoyl phosphate. ATP + Carbamate <=> ADP + Carbamoyl phosphate (R01395, EC 6.3.5.5). Catalysed by carbamoyl-phosphate synthase large subunit: HPOKI828_04655; carbamoyl-phosphate synthase small subunit: HPOKI828_06235.
D-Allose 6-phosphate <=> D-Allulose 6-phosphate (R09030, EC 5.3.1.6). Catalysed by ribose 5-phosphate isomerase B: HPOKI828_02925.
Selenophosphoric acid <=> L-Selenocysteinyl-tRNA(Sec). L-Seryl-tRNA(Sec) + Selenophosphoric acid <=> L-Selenocysteinyl-tRNA(Sec) + Orthophosphate (R08219, EC 2.9.1.1). Catalysed by L-seryl-tRNA(Ser) seleniumtransferase: HPOKI828_07590.
Glutaminyl-tRNA <=> L-Glutamyl-tRNA(Gln). Glutaminyl-tRNA + L-Glutamate + Orthophosphate + ADP <=> L-Glutamyl-tRNA(Gln) + L-Glutamine + ATP + H2O (R03905, EC 6.3.5.7). Catalysed by aspartyl-tRNA(Asn)/glutamyl-tRNA(Gln) amidotransferase subunit A: gatA (HPOKI828_04230); aspartyl-tRNA(Asn)/glutamyl-tRNA(Gln) amidotransferase subunit B: gatB (HPOKI828_03355); aspartyl-tRNA(Asn)/glutamyl-tRNA(Gln) amidotransferase subunit C: HPOKI828_04940.
L-Glutamyl-tRNA(Gln) <=> L-Glutamate. ATP + L-Glutamate + tRNA(Gln) <=> AMP + Diphosphate + L-Glutamyl-tRNA(Gln) (R03651, EC 6.1.1.24). Catalysed by nondiscriminating glutamyl-tRNA synthetase: HPOKI828_03280.
2',3'-Cyclic CMP <=> 3'-CMP. 2',3'-Cyclic CMP + H2O <=> 3'-CMP (R03929, EC 3.1.4.16). Catalysed by 2',3'-cyclic-nucleotide 2'-phosphodiesterase / 3'-nucleotidase: HPOKI828_00600, HPOKI828_06250.
3'-CMP <=> Cytidine. 3'-CMP + H2O <=> Cytidine + Orthophosphate (R02370, EC 3.1.3.6). Catalysed by 2',3'-cyclic-nucleotide 2'-phosphodiesterase / 3'-nucleotidase: HPOKI828_00600, HPOKI828_06250; 5'/3'-nucleotidase: HPOKI828_04710.
L-Selenocystathionine <=> Selenohomocysteine. L-Selenocystathionine + H2O <=> Selenohomocysteine + Ammonia + Pyruvate (R04941, EC 4.4.1.13). Catalysed by cysteine-S-conjugate beta-lyase: HPOKI828_00610.
L-Selenomethionine <=> Selenomethionyl-tRNA(Met). ATP + L-Selenomethionine + tRNA(Met) <=> AMP + Diphosphate + Selenomethionyl-tRNA(Met) (R04773, EC 6.1.1.10). Catalysed by methionyl-tRNA synthetase: HPOKI828_05120.
2',3'-Cyclic GMP <=> Guanosine 3'-phosphate. 2',3'-Cyclic GMP + H2O <=> Guanosine 3'-phosphate (R05135, EC 3.1.4.16). Catalysed by 2',3'-cyclic-nucleotide 2'-phosphodiesterase / 3'-nucleotidase: HPOKI828_00600, HPOKI828_06250.
Guanosine 3'-phosphate <=> Guanosine. Guanosine 3'-phosphate + H2O <=> Guanosine + Orthophosphate (R02148, EC 3.1.3.6). Catalysed by 2',3'-cyclic-nucleotide 2'-phosphodiesterase / 3'-nucleotidase: HPOKI828_00600, HPOKI828_06250; 5'/3'-nucleotidase: HPOKI828_04710.
(S)-2-Aminobutanoate <=> 2-Oxobutanoate. (S)-2-Aminobutanoate + 2-Oxoglutarate <=> 2-Oxobutanoate + L-Glutamate (R10991, EC 2.6.1.42). Catalysed by branched-chain amino acid aminotransferase: HPOKI828_07355.
H. pylori KDO2-lipid IVA <=> Stearoyl-KDO2-lipid IVA. Octadecanoyl-[acyl-carrier protein] + H. pylori KDO2-lipid IVA <=> Stearoyl-KDO2-lipid IVA + Acyl-carrier protein (R12193, EC 2.3.1.-). Catalysed by Kdo2-lipid IVA lauroyltransferase/acyltransferase: HPOKI828_01510.
Stearoyl-KDO2-lipid IVA <=> H. pylori KDO2-lipid A. Tetradecanoyl-[acp] + Stearoyl-KDO2-lipid IVA <=> H. pylori KDO2-lipid A + Acyl-carrier protein (R12194, EC 2.3.1.-). Catalysed by Kdo2-lipid IVA 3' secondary acyltransferase: HPOKI828_01460.
Acyl-[acyl-carrier protein] <=> Acyl phosphate. Acyl-[acyl-carrier protein] + Orthophosphate <=> Acyl phosphate + Acyl-carrier protein (R12240, EC 2.3.1.274). Catalysed by phosphate acyltransferase: HPOKI828_01080.
Acyl-[acyl-carrier protein] + Malonyl-[acyl-carrier protein] <=> 3-Oxoacyl-[acyl-carrier protein] + CO2 + Acyl-carrier protein (R02768, EC 2.3.1.179). Catalysed by 3-oxoacyl-[acyl-carrier-protein] synthase II: HPOKI828_02845.

Other genes on the map:
HPOKI828_00790: cytochrome oxidase subunit I [K00404; EC 7.1.1.9]
HPOKI828_00795: peptidase S13 [K00405]
HPOKI828_00805: cytochrome CBB3 [K00406]
HPOKI828_00800: cytochrome B561 [K00407]
HPOKI828_00195: ubiquinol cytochrome C oxidoreductase [K00411; EC 7.1.1.8]
HPOKI828_00190: ubiquinol cytochrome C oxidoreductase [K00412]
HPOKI828_00185: cytochrome C [K00413]
HPOKI828_04220: F0F1 ATP synthase subunit A [K02108]
HPOKI828_05655: F0F1 ATP synthase subunit B [K02109]
HPOKI828_05660: F0F1 ATP synthase subunit B' [K02109]
HPOKI828_06115: F0F1 ATP synthase subunit C [K02110]
HPOKI828_05645: F0F1 ATP synthase subunit alpha [K02111; EC 7.1.2.2, 7.2.2.1]
HPOKI828_05635: F0F1 ATP synthase subunit beta [K02112; EC 7.1.2.2, 7.2.2.1]
HPOKI828_05650: F0F1 ATP synthase subunit delta [K02113]
HPOKI828_05630: F0F1 ATP synthase subunit epsilon [K02114]
HPOKI828_05640: F0F1 ATP synthase subunit gamma [K02115]
HPOKI828_01505: glycosyl transferase family 1 [K02841; EC 2.4.99.23]
HPOKI828_05970: ADP-heptose--LPS heptosyltransferase [K02843; EC 2.4.99.24]
HPOKI828_00870: lipopolysaccharide 1,2-glucosyltransferase [K03279; EC 2.4.1.58]
HPOKI828_07060: lipopolysaccharide 1,2-glucosyltransferase [K03279; EC 2.4.1.58]
HPOKI828_00165: cell division protein FstI [K03587; EC 3.4.16.4]
HPOKI828_03050: penicillin-binding protein 1A [K05366; EC 2.4.99.28, 3.4.16.4]
HPOKI828_00125: penicillin-binding protein 2 [K05515; EC 3.4.16.4]
HPOKI828_06180: cytochrome C biogenesis protein CcmH [K08738]

Modules complete in this genome:
Cysteine biosynthesis, serine => cysteine (M00021)
Shikimate pathway, phosphoenolpyruvate + erythrose-4P => chorismate (M00022)
Tryptophan biosynthesis, chorismate => tryptophan (M00023)
Adenine ribonucleotide biosynthesis, IMP => ADP,ATP (M00049)
Guanine ribonucleotide biosynthesis, IMP => GDP,GTP (M00050)
Pyrimidine ribonucleotide biosynthesis, UMP => UDP/UTP,CDP/CTP (M00052)
Cytochrome c oxidase, cbb3-type (M00156)
Deoxyribonucleotide biosynthesis, ADP/GDP/CDP/UDP => dATP/dGTP/dCTP/dUTP (M00053)
CMP-KDO biosynthesis, ribulose-5P => CMP-KDO (M00063)
ADP-LDmanHep biosynthesis, sedoheptulose-7P => ADP-LDmanHep (M00064)
NADH:quinone oxidoreductase, prokaryotes (M00144)
Citrate cycle, first carbon oxidation, oxaloacetate => 2-oxoglutarate (M00010)
PRPP biosynthesis, ribose-5P => PRPP (M00005)
Pentose phosphate pathway, non-oxidative phase, fructose-6P => ribose-5P (M00007)
Entner-Doudoroff pathway, glucose-6P => glyceraldehyde-3P + pyruvate (M00008)
Threonine biosynthesis, aspartate => homoserine => threonine (M00018)
Coenzyme A biosynthesis, pantothenate => CoA (M00120)
Heme biosynthesis, plants and bacteria, glutamate => heme (M00121)
Biotin biosynthesis, pimeloyl-ACP/CoA => biotin (M00123)
Cytochrome bc1 complex respiratory unit (M00151)
UDP-Glc biosynthesis, Glc => UDP-Glc (M00549)
F-type ATPase, prokaryotes and chloroplasts (M00157)
Phosphate acetyltransferase-acetate kinase pathway, acetyl-CoA => acetate (M00579)
Fatty acid biosynthesis, initiation (M00082)
Fatty acid biosynthesis, elongation (M00083)
Pyruvate oxidation, pyruvate => acetyl-CoA (M00307)
Phosphatidylethanolamine (PE) biosynthesis, PA => PS => PE (M00093)
KDO2-lipid A biosynthesis, Raetz pathway, non-LpxL-LpxM type (M00866)
KDO2-lipid A modification pathway (M00867)
Molybdenum cofactor biosynthesis, GTP => molybdenum cofactor (M00880)
Menaquinone biosynthesis, modified futalosine pathway (M00931)
Pyrimidine deoxyribonucleotide biosynthesis, UDP => dTTP (M00938)
Proline degradation, proline => glutamate (M00970)
UDP-GlcNAc biosynthesis, prokaryotes, Fru-6P => UDP-GlcNAc (M00909)
Thiamine salvage pathway, HMP/HET => TMP (M00899)
UDP-MurNAc biosynthesis, Fru-6P => UDP-MurNAc (M00995)
GDP-L-Fuc biosynthesis, GDP-Man => GDP-L-Fuc (M01016)
PreQ1 biosynthesis, GTP => 7-Aminomethyl-7-deazaguanine (M00988)
CMP-Pse5Ac7Ac biosynthesis, UDP-GlcNAc => CMP-Pse5Ac7Ac (M01007)

Related pathways:
Glycolysis / Gluconeogenesis; Citrate cycle (TCA cycle); Pentose phosphate pathway; Pentose and glucuronate interconversions; Fructose and mannose metabolism; Galactose metabolism; Fatty acid biosynthesis; Fatty acid degradation; Secondary bile acid biosynthesis; Ubiquinone and other terpenoid-quinone biosynthesis; Oxidative phosphorylation; Arginine biosynthesis; Purine metabolism; Pyrimidine metabolism; Alanine, aspartate and glutamate metabolism; Glycine, serine and threonine metabolism; Monobactam biosynthesis; Cysteine and methionine metabolism; Valine, leucine and isoleucine degradation; Valine, leucine and isoleucine biosynthesis; Lysine biosynthesis; Arginine and proline metabolism; Phenylalanine metabolism; Benzoate degradation; Tryptophan metabolism; Phenylalanine, tyrosine and tryptophan biosynthesis; Novobiocin biosynthesis; beta-Alanine metabolism; Taurine and hypotaurine metabolism; Selenocompound metabolism; Cyanoamino acid metabolism; D-Amino acid metabolism; Glutathione metabolism; Starch and sucrose metabolism; Amino sugar and nucleotide sugar metabolism; Streptomycin biosynthesis; Lipopolysaccharide biosynthesis; O-Antigen nucleotide sugar biosynthesis; O-Antigen repeat unit biosynthesis; Exopolysaccharide biosynthesis; Peptidoglycan biosynthesis; Teichoic acid biosynthesis; Glycerolipid metabolism; Glycerophospholipid metabolism; Pyruvate metabolism; Aminobenzoate degradation; Glyoxylate and dicarboxylate metabolism; Propanoate metabolism; Styrene degradation; Butanoate metabolism; One carbon pool by folate; Methane metabolism; Carbon fixation by Calvin cycle; Other carbon fixation pathways; Thiamine metabolism; Riboflavin metabolism; Vitamin B6 metabolism; Nicotinate and nicotinamide metabolism; Pantothenate and CoA biosynthesis; Biotin metabolism; Folate biosynthesis; Porphyrin metabolism; Terpenoid backbone biosynthesis; Nitrogen metabolism; Sulfur metabolism; Biosynthesis of various plant secondary metabolites
